One subsystem of 28118.6 (emmamglass/PATHGENN), a genome-scale metabolic model of Odoribacter splanchnicus: 20 reactions and 2 genes.
The model file names no subsystems; reactions are grouped by the subsystem or pathway that their identifiers have in BiGG, VMH, KEGG or MetaCyc, so a group may be only a fragment of its pathway.
The model names genes by KEGG entries, such as bfr:BF1290. These are probably homologs, not this organism's own genes.

reaction | equation | compartment | EC | gene rule | PMID
Trichloroethanol:NAD+ oxidoreductase | Chloral hydrate + NADH + H+ <-> Trichloroethanol + H2O + NAD | cytosol | 1.1.1.1 | bfr:BF1290 | -
glutathione-S-transferase | 2,3-Epoxyaflatoxin B1 + GSH <-> Aflatoxin B1exo-8,9-epoxide-GSH | cytosol | 2.5.1.18 | hsi:BOX17_13615 | -
1,1-Dichloroethylene-Epoxide:Glutathione S-(Chloroepoxyethyl)Transferase [2-(S-Glutathionyl)Acetyl-Chloride-Forming] | 2,2-Dichlorooxirane + GSH <-> 2-(S-Glutathionyl)acetyl chloride + H+ + Cl- | cytosol | 2.5.1.18 | hsi:BOX17_13615 | -
Trichloroethene:Glutathione S-(1,2-Dichlorovinyl)Transferase | TCE + GSH <-> DCVG + H+ + Cl- | cytosol | 2.5.1.18 | hsi:BOX17_13615 | -
2-(S-Glutathionyl)Acetyl-Chloride:Glutathione 2-(S-Glutathionyl)Acetyltransferase | GSH + 2-(S-Glutathionyl)acetyl chloride <-> 2-(S-Glutathionyl)acetyl glutathione + H+ + Cl- | cytosol | 2.5.1.18 | hsi:BOX17_13615 | -
Chloroacetyl-Chloride:Glutathione S-Chloroacetyltransferase | Chloroacetyl chloride + GSH <-> S-(2-Chloroacetyl)glutathione + H+ + Cl- | cytosol | 2.5.1.18 | hsi:BOX17_13615 | -
1-Nitro-5-Hydroxy-6-Glutathionyl-5,6-Dihydronaphthalene Glutathione-Lyase (Epoxide-Forming) | 1-Nitronaphthalene-5,6-oxide + GSH <-> 1-Nitro-5-hydroxy-6-glutathionyl-5,6-dihydronaphthalene | cytosol | 2.5.1.18 | hsi:BOX17_13615 | -
1-Nitro-7-Hydroxy-8-Glutathionyl-7,8-Dihydronaphthalene Glutathione-Lyase (Epoxide-Forming) | 1-Nitronaphthalene-7,8-oxide + GSH <-> 1-Nitro-7-hydroxy-8-glutathionyl-7,8-dihydronaphthalene | cytosol | 2.5.1.18 | hsi:BOX17_13615 | -
2,3-Dihydro-2-S-Glutathionyl-3-Hydroxy Bromobenzene Glutathione-Lyase (Epoxide-Forming) | Bromobenzene-2,3-oxide + GSH <-> 2,3-Dihydro-2-S-glutathionyl-3-hydroxy bromobenzene | cytosol | 2.5.1.18 | hsi:BOX17_13615 | -
7,8-dihydro-7-hydroxy-8-S-glutathionyl-benzo[a]pyrene hydrolase | Benzo[a]pyrene-cis-7,8-dihydrodiol + GSH <-> 7,8-Dihydro-7-hydroxy-8-S-glutathionyl-benzo[a]pyrene + H2O | cytosol | 2.5.1.18 | hsi:BOX17_13615 | -
(1S)-Hydroxy-(2S)-Glutathionyl-1,2-Dihydronaphthalene Glutathione-Lyase (Epoxide-Forming) | (1S,2R)-Naphthalene epoxide + GSH <-> (1S)-Hydroxy-(2S)-glutathionyl-1,2-dihydronaphthalene | cytosol | 2.5.1.18 | hsi:BOX17_13615 | -
S-(2,2-Dichloro-1-Hydroxy)Ethyl-Glutathione 2,2-Dichloroacetaldehyde-Lyase (Glutathione-Forming) | 2,2-Dichloroacetaldehyde + GSH <-> S-(2,2-Dichloro-1-hydroxy)ethyl glutathione | cytosol | 2.5.1.18 | hsi:BOX17_13615 | -
4,5-Dihydro-4-Hydroxy-5-S-Glutathionyl-Benzo[A]Pyrene Glutathione-Lyase (Epoxide-Forming) | Benzo[a]pyrene-4,5-oxide + GSH <-> 4,5-Dihydro-4-hydroxy-5-S-glutathionyl-benzo[a]pyrene | cytosol | 2.5.1.18 | hsi:BOX17_13615 | -
2-Bromoacetaldehyde:Glutathione S-(Formylmethyl)Transferase | 2-Bromoacetaldehyde + GSH <-> HBr + S-(Formylmethyl)glutathione + H+ | cytosol | 2.5.1.18 | hsi:BOX17_13615 | -
1,2-Dibromoethane:Glutathione Ethylenetransferase | 1,2-Dibromoethane + GSH <-> Glutathione episulfonium ion + H+ + 2 HBr | cytosol | 2.5.1.18 | hsi:BOX17_13615 | -
(1R)-Glutathionyl-(2R)-Hydroxy-1,2-Dihydronaphthalene Glutathione-Lyase (Epoxide-Forming) | GSH + (1S,2R)-Naphthalene epoxide <-> (1R)-Glutathionyl-(2R)-hydroxy-1,2-dihydronaphthalene | cytosol | 2.5.1.18 | hsi:BOX17_13615 | -
3,4-Dihydro-3-Hydroxy-4-S-Glutathionyl Bromobenzene Glutathione-Lyase (Epoxide-Forming) | Bromobenzene-3,4-oxide + GSH <-> 3,4-Dihydro-3-hydroxy-4-S-glutathionyl bromobenzene | cytosol | 2.5.1.18 | hsi:BOX17_13615 | -
1-Nitro-5-Glutathionyl-6-Hydroxy-5,6-Dihydronaphthalene Glutathione-Lyase (Epoxide-Forming) | GSH + 1-Nitronaphthalene-5,6-oxide <-> 1-Nitro-5-glutathionyl-6-hydroxy-5,6-dihydronaphthalene | cytosol | 2.5.1.18 | hsi:BOX17_13615 | -
(1R)-Hydroxy-(2R)-Glutathionyl-1,2-Dihydronaphthalene Glutathione-Lyase (Epoxide-Forming) | (1R,2S)-Naphthalene epoxide + GSH <-> (1R)-Hydroxy-(2R)-glutathionyl-1,2-dihydronaphthalene | cytosol | 2.5.1.18 | hsi:BOX17_13615 | -
1-Nitro-7-Glutathionyl-8-Hydroxy-7,8-Dihydronaphthalene Glutathione-Lyase (Epoxide-Forming) | GSH + 1-Nitronaphthalene-7,8-oxide <-> 1-Nitro-7-glutathionyl-8-hydroxy-7,8-dihydronaphthalene | cytosol | 2.5.1.18 | hsi:BOX17_13615 | -

Genes: bfr:BF1290, hsi:BOX17_13615

Subsystem: Metabolism of xenobiotics by cytochrome P450